Peptidoglycan biosynthesis - Prosthecochloris sp. SCSIO W1101
KEGG pathway prow00550
Organism: Prosthecochloris sp. SCSIO W1101 (Prokaryotes > Bacteria > Chlorobiota > Prosthecochloris)
Genes are placed on KEGG's reference pathway by orthology. The organism may not use every step.
Class: Metabolism > Glycan biosynthesis and metabolism

Peptidoglycan is a macromolecule made of long aminosugar strands cross-linked by short peptides. It forms the cell wall in bacteria surrounding the cytoplasmic membrane. The glycan strands are typically comprised of repeating N-acetylglucosamine (GlcNAc) and N-acetylmuramic acid (MurNAc) disaccharides. Each MurNAc is linked to a peptide of three to five amino acid residues. Disaccharide subunits are first assembled on the cytoplasmic side of the bacterial membrane on a polyisoprenoid anchor (lipid I and II). Polymerization of disaccharide subunits by transglycosylases and cross-linking of glycan strands by transpeptidases occur on the other side of the membrane. Bacterial cell wall biosynthesis inhibitors form a major class of antibiotics.

Reactions:
* UDP-N-acetyl-alpha-D-glucosamine => UDP-N-acetyl-3-(1-carboxyvinyl)-D-glucosamine. Phosphoenolpyruvate + UDP-N-acetyl-alpha-D-glucosamine <=> UDP-N-acetyl-3-(1-carboxyvinyl)-D-glucosamine + Orthophosphate (R00660, EC 2.5.1.7). Catalysed by UDP-N-acetylglucosamine 1-carboxyvinyltransferase: murA (OO006_03455).
* UDP-N-acetyl-3-(1-carboxyvinyl)-D-glucosamine => UDP-N-acetylmuramate. UDP-N-acetylmuramate + NAD+ <=> UDP-N-acetyl-3-(1-carboxyvinyl)-D-glucosamine + NADH + H+ (R03191, EC 1.3.1.98). Catalysed by UDP-N-acetylmuramate dehydrogenase: murB (OO006_13860).
* UDP-N-acetylmuramate => UDP-N-acetylmuramoyl-L-alanine. ATP + UDP-N-acetylmuramate + L-Alanine <=> ADP + Orthophosphate + UDP-N-acetylmuramoyl-L-alanine (R03193, EC 6.3.2.8). Catalysed by UDP-N-acetylmuramate--alanine ligase: murC (OO006_13865).
* UDP-N-acetylmuramoyl-L-alanine => UDP-N-acetylmuramoyl-L-alanyl-D-glutamate. ATP + UDP-N-acetylmuramoyl-L-alanine + D-Glutamate <=> ADP + Orthophosphate + UDP-N-acetylmuramoyl-L-alanyl-D-glutamate (R02783, EC 6.3.2.9). Catalysed by UDP-N-acetylmuramoylalanine--D-glutamate ligase: murD (OO006_13880).
* UDP-N-acetylmuramoyl-L-alanyl-gamma-D-glutamyl-L-lysine + D-Alanyl-D-alanine => UDPMurNAc(oyl-L-Ala-D-gamma-Glu-L-Lys-D-Ala-D-Ala). ATP + UDP-N-acetylmuramoyl-L-alanyl-gamma-D-glutamyl-L-lysine + D-Alanyl-D-alanine <=> ADP + Orthophosphate + UDPMurNAc(oyl-L-Ala-D-gamma-Glu-L-Lys-D-Ala-D-Ala) (R04573, EC 6.3.2.10). Catalysed by UDP-N-acetylmuramoyl-tripeptide--D-alanyl-D-alanine ligase: OO006_13890.
* UDPMurNAc(oyl-L-Ala-D-gamma-Glu-L-Lys-D-Ala-D-Ala) + di-trans,poly-cis-Undecaprenyl phosphate => MurAc(oyl-L-Ala-D-gamma-Glu-L-Lys-D-Ala-D-Ala)-diphospho-undecaprenol. UDPMurNAc(oyl-L-Ala-D-gamma-Glu-L-Lys-D-Ala-D-Ala) + di-trans,poly-cis-Undecaprenyl phosphate <=> UMP + MurAc(oyl-L-Ala-D-gamma-Glu-L-Lys-D-Ala-D-Ala)-diphospho-undecaprenol (R05629, EC 2.7.8.13). Catalysed by phospho-N-acetylmuramoyl-pentapeptide-transferase: mraY (OO006_13885).
* MurAc(oyl-L-Ala-D-gamma-Glu-L-Lys-D-Ala-D-Ala)-diphospho-undecaprenol => Undecaprenyl-diphospho-N-acetylmuramoyl-(N-acetylglucosamine)-L-alanyl-gamma-D-glutamyl-L-lysyl-D-alanyl-D-alanine. MurAc(oyl-L-Ala-D-gamma-Glu-L-Lys-D-Ala-D-Ala)-diphospho-undecaprenol + UDP-N-acetyl-alpha-D-glucosamine <=> Undecaprenyl-diphospho-N-acetylmuramoyl-(N-acetylglucosamine)-L-alanyl-gamma-D-glutamyl-L-lysyl-D-alanyl-D-alanine + UDP (R05662, EC 2.4.1.227). Catalysed by UDP-N-acetylglucosamine--N-acetylmuramyl-(pentapeptide) pyrophosphoryl-undecaprenol N-acetylglucosamine transferase: murG (OO006_13870).
* UDP-N-acetylmuramoyl-L-alanyl-D-glutamate => UDP-N-acetylmuramoyl-L-alanyl-gamma-D-glutamyl-meso-2,6-diaminopimelate. ATP + UDP-N-acetylmuramoyl-L-alanyl-D-glutamate + meso-2,6-Diaminoheptanedioate <=> ADP + Orthophosphate + UDP-N-acetylmuramoyl-L-alanyl-gamma-D-glutamyl-meso-2,6-diaminopimelate (R02788, EC 6.3.2.13). Catalysed by UDP-N-acetylmuramoyl-L-alanyl-D-glutamate--2,6-diaminopimelate ligase: OO006_13895.
* UDP-N-acetylmuramoyl-L-alanyl-gamma-D-glutamyl-meso-2,6-diaminopimelate + D-Alanyl-D-alanine => UDP-N-acetylmuramoyl-L-alanyl-D-glutamyl-6-carboxy-L-lysyl-D-alanyl-D-alanine. ATP + UDP-N-acetylmuramoyl-L-alanyl-gamma-D-glutamyl-meso-2,6-diaminopimelate + D-Alanyl-D-alanine <=> ADP + Orthophosphate + UDP-N-acetylmuramoyl-L-alanyl-D-glutamyl-6-carboxy-L-lysyl-D-alanyl-D-alanine (R04617, EC 6.3.2.10). Catalysed by UDP-N-acetylmuramoyl-tripeptide--D-alanyl-D-alanine ligase: OO006_13890.
* UDP-N-acetylmuramoyl-L-alanyl-D-glutamyl-6-carboxy-L-lysyl-D-alanyl-D-alanine + di-trans,poly-cis-Undecaprenyl phosphate => Undecaprenyl-diphospho-N-acetylmuramoyl-L-alanyl-D-glutamyl-meso-2,6-diaminopimeloyl-D-alanyl-D-alanine. UDP-N-acetylmuramoyl-L-alanyl-D-glutamyl-6-carboxy-L-lysyl-D-alanyl-D-alanine + di-trans,poly-cis-Undecaprenyl phosphate <=> UMP + Undecaprenyl-diphospho-N-acetylmuramoyl-L-alanyl-D-glutamyl-meso-2,6-diaminopimeloyl-D-alanyl-D-alanine (R05630, EC 2.7.8.13). Catalysed by phospho-N-acetylmuramoyl-pentapeptide-transferase: mraY.
* Undecaprenyl-diphospho-N-acetylmuramoyl-L-alanyl-D-glutamyl-meso-2,6-diaminopimeloyl-D-alanyl-D-alanine => Undecaprenyl-diphospho-N-acetylmuramoyl-(N-acetylglucosamine)-L-alanyl-D-glutamyl-meso-2,6-diaminopimeloyl-D-alanyl-D-alanine. Undecaprenyl-diphospho-N-acetylmuramoyl-L-alanyl-D-glutamyl-meso-2,6-diaminopimeloyl-D-alanyl-D-alanine + UDP-N-acetyl-alpha-D-glucosamine <=> Undecaprenyl-diphospho-N-acetylmuramoyl-(N-acetylglucosamine)-L-alanyl-D-glutamyl-meso-2,6-diaminopimeloyl-D-alanyl-D-alanine + UDP (R05032, EC 2.4.1.227). Catalysed by UDP-N-acetylglucosamine--N-acetylmuramyl-(pentapeptide) pyrophosphoryl-undecaprenol N-acetylglucosamine transferase: murG.
* UDP-N-acetyl-3-(1-carboxyvinyl)-D-glucosamine => UDP-N-acetylmuramate. UDP-N-acetylmuramate + NADP+ <=> UDP-N-acetyl-3-(1-carboxyvinyl)-D-glucosamine + NADPH + H+ (R03192, EC 1.3.1.98). Catalysed by UDP-N-acetylmuramate dehydrogenase: murB.
* D-Alanine <=> D-Alanyl-D-alanine. ATP + 2 D-Alanine <=> ADP + Orthophosphate + D-Alanyl-D-alanine (R01150, EC 6.3.2.4). Catalysed by D-alanine-D-alanine ligase: OO006_08545.
* trans,trans-Farnesyl diphosphate => di-trans,poly-cis-Undecaprenyl diphosphate. trans,trans-Farnesyl diphosphate + 8 Isopentenyl diphosphate <=> di-trans,poly-cis-Undecaprenyl diphosphate + 8 Diphosphate (R06447, EC 2.5.1.31). Catalysed by undecaprenyl diphosphate synthase: OO006_11935.
* di-trans,poly-cis-Undecaprenyl diphosphate => di-trans,poly-cis-Undecaprenyl phosphate. di-trans,poly-cis-Undecaprenyl diphosphate + H2O <=> di-trans,poly-cis-Undecaprenyl phosphate + Orthophosphate (R05627, EC 3.6.1.27). Catalysed by undecaprenyl-diphosphatase: uppP (OO006_03145).

Other genes on the map:
* mtgA (OO006_12875): monofunctional biosynthetic peptidoglycan transglycosylase [K03814; EC 2.4.99.28]
* OO006_12510: PBP1A family penicillin-binding protein [K05366; EC 2.4.99.28, 3.4.16.4]
* OO006_13875: putative lipid II flippase FtsW [K03588; EC 2.4.99.28]
* rodA (OO006_02655): rod shape-determining protein RodA [K05837; EC 2.4.99.28]
* mrdA (OO006_03510): penicillin-binding protein 2 [K05515; EC 3.4.16.4]
* OO006_13900: penicillin-binding transpeptidase domain-containing protein [K03587; EC 3.4.16.4]
* OO006_01725: serine hydrolase [K07258; EC 3.4.16.4]
